C5-Branched dibasic acid metabolism - Shewanella sp. JNE2
KEGG pathway shej00660
Organism: Shewanella sp. JNE2 (Prokaryotes > Bacteria > other Gammaproteobacteria > Shewanella)
Derived from the reference map by orthology, which does not show that the pathway is active here.
Class: Metabolism > Carbohydrate metabolism

[Isoleucine biosynthesis, pyruvate => 2-oxobutanoate (module M00535, partly present)]
(1) Pyruvate => (R)-2-Methylmalate. Reaction R07399. No gene is listed for this step.
(2) (R)-2-Methylmalate <=> 2-Methylmaleate. (R)-2-Methylmalate <=> 2-Methylmaleate + H2O (R03896, EC 4.2.1.35). Catalysed by 3-isopropylmalate/(R)-2-methylmalate dehydratase large subunit: leuC (MZ182_01725); 3-isopropylmalate/(R)-2-methylmalate dehydratase small subunit: leuD (MZ182_01730).
(3) 2-Methylmaleate <=> D-erythro-3-Methylmalate. 2-Methylmaleate + H2O <=> D-erythro-3-Methylmalate (R03898, EC 4.2.1.35). Catalysed by 3-isopropylmalate/(R)-2-methylmalate dehydratase large subunit: leuC; 3-isopropylmalate/(R)-2-methylmalate dehydratase small subunit: leuD.
(4) D-erythro-3-Methylmalate <=> 2-Oxobutanoate. 2-Oxobutanoate + CO2 + NADH + H+ <=> D-erythro-3-Methylmalate + NAD+ (R00994, EC 1.1.1.85). Catalysed by 3-isopropylmalate dehydrogenase: leuB (MZ182_01720).

[Further reactions]
  Pyruvate => (S)-2-Acetolactate. (S)-2-Acetolactate + CO2 <=> 2 Pyruvate (R00226, EC 2.2.1.6). Catalysed by acetolactate synthase I/II/III large subunit: MZ182_10705, ilvG (MZ182_18780); acetolactate synthase I/III small subunit: ilvN (MZ182_10710); acetolactate synthase II small subunit: ilvM (MZ182_18775).
  Itaconate <=> Itaconyl-CoA. ATP + Itaconate + CoA <=> ADP + Orthophosphate + Itaconyl-CoA (R02404, EC 6.2.1.5). Catalysed by succinyl-CoA synthetase alpha subunit: sucD (MZ182_11365); succinyl-CoA synthetase beta subunit: sucC (MZ182_11370).
